Cardiolipin Biosynthesis CL(10:0/10:0/18:1(11Z)/26:1(11Z)) (PW003602)

Organism: Saccharomyces cerevisiae S288C
Source: YMDB

Reactions of these enzymes among the pathway's metabolites
1. PA(10:0/10:0) + Hydrogen Ion + Cytidine triphosphate => Pyrophosphate + CDP-DG(10:0/10:0); enzyme: Phosphatidate cytidylyltransferase (CDS1), Phosphatidate cytidylyltransferase, mitochondrial (TAM41)
2. CDP-DG(10:0/10:0) + Glycerol 3-phosphate => PGP(10:0/10:0) + hydron + Cytidine monophosphate; enzyme: CDP-diacylglycerol--glycerol-3-phosphate 3-phosphatidyltransferase (PGS1)
3. PGP(10:0/10:0) + water => phosphate + PG(10:0/10:0); enzyme: Phosphatidylglycerophosphatase GEP4, mitochondrial (GEP4)
4. PG(10:0/10:0) + CDP-DG(18:1(11Z)/26:1(11Z)) => Cytidine monophosphate + Hydrogen Ion + CL(10:0/10:0/18:1(11Z)/26:1(11Z)); enzyme: Cardiolipin synthase (CRD1)
5. CL(10:0/10:0/18:1(11Z)/26:1(11Z)) => 1-MLCL(0:0/16:0/16:0/16:0); enzyme: Cld1p (N1P9W4)
6. 2-MLCL(16:0/16:0/16:0/0:0) => CL(10:0/10:0/18:1(11Z)/26:1(11Z)); enzyme: Taz1p (N1NWI7)

Proteins
Probable 1-acyl-sn-glycerol-3-phosphate acyltransferase (SLC1, YDL052C, P33333); Glycerol-3-phosphate O-acyltransferase 1 (GPT1, YBL011W, P32784); Glycerol-3-phosphate O-acyltransferase 2 (GPT2, YKR067W, P36148); Lysophospholipid acyltransferase (ALE1, YOR175C, Q08548); CDP-diacylglycerol--glycerol-3-phosphate 3-phosphatidyltransferase (PGS1, YCL004W, P25578); Phosphatidate cytidylyltransferase (CDS1, YBR029C, P38221); Cardiolipin synthase (CRD1, YDL142C, Q07560); Lipase 5 (TGL5, YOR081C, Q12043); Lipase 4 (TGL4, YKR089C, P36165); Phosphatidylglycerophosphatase GEP4, mitochondrial (GEP4, YHR100C, P38812); Taz1p (N1NWI7); Cld1p (N1P9W4); Mitochondrial distribution and morphology protein 35 (MDM35, YKL053C-A, O60200); Mitochondrial distribution and morphology protein 10 (MDM10, YAL010C, P18409); Maintenance of mitochondrial morphology protein 1 (MMM1, YLL006W, P41800); Mitochondrial distribution and morphology protein 34 (MDM34, YGL219C, P53083); Phosphatidate cytidylyltransferase, mitochondrial (TAM41, YGR046W, P53230); Protein UPS1, mitochondrial (UPS1, YLR193C, Q05776); Lysophosphatidic acid:oleoyl-CoA acyltransferase 1 (LOA1, YPR139C, Q06508); Mitochondrial distribution and morphology protein 12 (MDM12, YOL009C, Q92328)

Metabolites
Coenzyme A; Glycerol 3-phosphate; Pyrophosphate; LPA(16:0/0:0); Cytidine triphosphate; Palmityl-CoA; Dihydroxyacetone phosphate; Cytidine monophosphate; NADPH; NADP; hexadec-2-enoyl-CoA; palmitoyl-CoA; hydron; water; phosphate; PA(16:0/16:1(9Z)); CL(10:0/10:0/18:1(11Z)/26:1(11Z)); 1-MLCL(0:0/16:0/16:0/16:0); 2-MLCL(16:0/16:0/16:0/0:0); CDP-DG(10:0/10:0); CDP-DG(18:1(11Z)/26:1(11Z)); PA(10:0/10:0); Glycerone phosphate; PG(10:0/10:0); PGP(10:0/10:0)